Teichoic acid biosynthesis - Rhodovulum sp. MB263
KEGG pathway rhm00552
Organism: Rhodovulum sp. MB263 (Prokaryotes > Bacteria > Alphaproteobacteria > Rhodovulum)
The steps and any description are KEGG's general ones. This genome's genes are matched to them by orthology.
Class: Metabolism > Glycan biosynthesis and metabolism

Reactions
- di-trans,poly-cis-Undecaprenyl diphosphate => di-trans,poly-cis-Undecaprenyl phosphate. di-trans,poly-cis-Undecaprenyl diphosphate + H2O <=> di-trans,poly-cis-Undecaprenyl phosphate + Orthophosphate (R05627, EC 3.6.1.27). Catalysed by undecaprenyl-diphosphatase: B5V46_00720.
- N-Acetyl-alpha-D-glucosaminyl-diphospho-ditrans,octacis-undecaprenol + UDP-N-acetyl-D-mannosamine => N-Acetyl-beta-D-mannosaminyl-(1->4)-N-acetyl-alpha-D-glucosaminyl-diphospho-ditrans,octacis-undecaprenol. UDP-N-acetyl-D-mannosamine + N-Acetyl-alpha-D-glucosaminyl-diphospho-ditrans,octacis-undecaprenol <=> N-Acetyl-beta-D-mannosaminyl-(1->4)-N-acetyl-alpha-D-glucosaminyl-diphospho-ditrans,octacis-undecaprenol + UDP (R06129, EC 2.4.1.187). Catalysed by N-acetylglucosaminyldiphosphoundecaprenol N-acetyl-beta-D-mannosaminyltransferase: B5V46_19195.
